Pathway: Non-homologous end-joining - Methanobacterium sp. MB1
KEGG pathway meth03450
Organism: Methanobacterium sp. MB1 (Prokaryotes > Archaea > Methanobacteriota > Methanobacterium)
Derived from the reference map by orthology, which does not show that the pathway is active here.
Class: Genetic Information Processing > Replication and repair

Genes:
- MBMB1_0647: Ku domain-containing protein [K10979]
- fen (MBMB1_0287): Flap endonuclease 1 [K04799; EC 3.1.-.-]
